Burkholderia.gladioli_9_model (LanCong07/maize): Pyruvate metabolism
Organism: Burkholderia gladioli
9 reactions and 3 genes.
The model file names no subsystems; reactions are grouped by the subsystem or pathway that their identifiers have in BiGG, VMH, KEGG or MetaCyc, so a group may be only a fragment of its pathway.

reaction | equation | compartment | EC | gene rule | PMID
AADb | Acetate + ATP <=> Acetyl-adenylate + Diphosphate | cytosol | - | - | -
AADa | Acetyl-adenylate + Coenzyme A <=> Acetyl-CoA + AMP | cytosol | - | - | -
PTAr: Phosphotransacetylase | Acetyl-CoA + Phosphate <=> Acetyl phosphate + Coenzyme A | cytosol | 2.3.1.8 | bin1_fa_33 | -
SUCOAACTr: Succinyl-CoA:acetate CoA transferase | Acetate + Succinyl-CoA <=> Acetyl-CoA + Succinate | cytosol | 2.8.3.18 | - | -
ACLS_d: 2-alpha-Hydroxyethylthiamine diphosphate lipoamide | Hydroxy ethyl Thiamin diphosphate + Lipoamide <=> S-Acetyldihydrolipoamide + Thiamine diphosphate | cytosol | - | bin1_fa_36 | -
ACS: Acetyl-CoA synthetase | Acetate + ATP + Coenzyme A => Acetyl-CoA + AMP + Diphosphate | cytosol | 6.2.1.1 | bin1_fa_53 | -
ALCD22_L: Alcohol dehydrogenase (L-lactaldehyde) | L-Lactaldehyde + Nicotinamide adenine dinucleotide <=> H+ + Methylglyoxal + Nicotinamide adenine dinucleotide - reduced | cytosol | 1.1.1.21, 1.1.1.6, 1.1.1.78 | - | -
ALR3: Aldose reductase (acetol) | Acetol cytosol + H+ + Nicotinamide adenine dinucleotide phosphate - reduced => (S)-Propane-1,2-diol + Nicotinamide adenine dinucleotide phosphate | cytosol | - | - | -
PYROX_1: Pyruvate oxidase | H+ + O2 + Phosphate + Pyruvate => Acetyl phosphate + CO2 + Hydrogen peroxide | cytosol | - | - | -

Genes: bin1_fa_36, bin1_fa_53, bin1_fa_33